Transport reactions in Homo sapiens (part 5 of 21)
Subsystem of blankName (saracardoso/Metabolic_Models), a genome-scale metabolic model of Homo sapiens. It holds 4034 reactions and 586 genes.

reaction | equation | compartment | EC | gene rule | PMID
MAR05627 | asparagine [cytosol] + glutamine [extracellular] + Na+ [extracellular] => asparagine [extracellular] + glutamine [cytosol] + Na+ [cytosol] | several | - | SLC7A6 or SLC1A5 | 14770309, 14770310
MAR05755 | asparagine [extracellular] + Na+ [extracellular] + serine [cytosol] => asparagine [cytosol] + Na+ [cytosol] + serine [extracellular] | several | - | SLC7A6 or SLC1A5 | 14770309, 14770310
MAR05642 | asparagine [cytosol] + Na+ [extracellular] + serine [extracellular] => asparagine [extracellular] + Na+ [cytosol] + serine [cytosol] | several | - | SLC7A6 or SLC1A5 | 14770309, 14770310
MAR05756 | asparagine [extracellular] + methionine [cytosol] + Na+ [extracellular] => asparagine [cytosol] + methionine [extracellular] + Na+ [cytosol] | several | - | SLC7A6 | 14770309, 14770310
MAR05657 | asparagine [cytosol] + methionine [extracellular] + Na+ [extracellular] => asparagine [extracellular] + methionine [cytosol] + Na+ [cytosol] | several | - | SLC7A6 or SLC7A5 | 14770309, 14770310
MAR05757 | asparagine [extracellular] + Na+ [extracellular] + tryptophan [cytosol] => asparagine [cytosol] + Na+ [cytosol] + tryptophan [extracellular] | several | - | SLC7A6 | 14770309, 14770310
MAR05672 | asparagine [cytosol] + Na+ [extracellular] + tryptophan [extracellular] => asparagine [extracellular] + Na+ [cytosol] + tryptophan [cytosol] | several | - | SLC7A6 or SLC7A5 | 14770309, 14770310
MAR05758 | asparagine [extracellular] + Na+ [extracellular] + phenylalanine [cytosol] => asparagine [cytosol] + Na+ [cytosol] + phenylalanine [extracellular] | several | - | SLC7A6 | 14770309, 14770310
MAR05687 | asparagine [cytosol] + Na+ [extracellular] + phenylalanine [extracellular] => asparagine [extracellular] + Na+ [cytosol] + phenylalanine [cytosol] | several | - | SLC7A6 | 14770309, 14770310
MAR05759 | asparagine [extracellular] + Na+ [extracellular] + tyrosine [cytosol] => asparagine [cytosol] + Na+ [cytosol] + tyrosine [extracellular] | several | - | SLC7A6 | 14770309, 14770310
MAR05702 | asparagine [cytosol] + Na+ [extracellular] + tyrosine [extracellular] => asparagine [extracellular] + Na+ [cytosol] + tyrosine [cytosol] | several | - | SLC7A6 | 14770309, 14770310
MAR05760 | asparagine [extracellular] + cysteine [cytosol] + Na+ [extracellular] => asparagine [cytosol] + cysteine [extracellular] + Na+ [cytosol] | several | - | SLC7A6 or SLC1A5 | 14770309, 14770310
MAR05717 | asparagine [cytosol] + cysteine [extracellular] + Na+ [extracellular] => asparagine [extracellular] + cysteine [cytosol] + Na+ [cytosol] | several | - | SLC7A6 or SLC1A5 or SLC1A4 | 14770309, 14770310
MAR05761 | asparagine [extracellular] + leucine [cytosol] + Na+ [extracellular] => asparagine [cytosol] + leucine [extracellular] + Na+ [cytosol] | several | - | SLC7A6 | 14770309, 14770310
MAR05732 | asparagine [cytosol] + leucine [extracellular] + Na+ [extracellular] => asparagine [extracellular] + leucine [cytosol] + Na+ [cytosol] | several | - | SLC7A6 | 14770309, 14770310
MAR05762 | asparagine [extracellular] + Na+ [extracellular] + proline [cytosol] => asparagine [cytosol] + Na+ [cytosol] + proline [extracellular] | several | - | SLC7A6 | 14770309, 14770310
MAR05747 | asparagine [cytosol] + Na+ [extracellular] + proline [extracellular] => asparagine [extracellular] + Na+ [cytosol] + proline [cytosol] | several | - | SLC7A6 | 14770309, 14770310
MAR05763 | asparagine [extracellular] + Na+ [extracellular] + valine [cytosol] => asparagine [cytosol] + Na+ [cytosol] + valine [extracellular] | several | - | SLC7A6 | 14770309, 14770310
MAR05778 | asparagine [cytosol] + Na+ [extracellular] + valine [extracellular] => asparagine [extracellular] + Na+ [cytosol] + valine [cytosol] | several | - | SLC7A6 | 14770309, 14770310
MAR05764 | asparagine [extracellular] + Na+ [extracellular] + threonine [cytosol] => asparagine [cytosol] + Na+ [cytosol] + threonine [extracellular] | several | - | SLC7A6 or SLC1A5 | 14770309, 14770310
MAR05793 | asparagine [cytosol] + Na+ [extracellular] + threonine [extracellular] => asparagine [extracellular] + Na+ [cytosol] + threonine [cytosol] | several | - | SLC7A6 or SLC1A5 | 14770309, 14770310
MAR05765 | asparagine [extracellular] + homoserine [cytosol] + Na+ [extracellular] => asparagine [cytosol] + homoserine [extracellular] + Na+ [cytosol] | several | - | SLC7A6 | 14770309, 14770310
MAR05808 | asparagine [cytosol] + homoserine [extracellular] + Na+ [extracellular] => asparagine [extracellular] + homoserine [cytosol] + Na+ [cytosol] | several | - | SLC7A6 | 14770309, 14770310
MAR05766 | asparagine [extracellular] + isoleucine [cytosol] + Na+ [extracellular] => asparagine [cytosol] + isoleucine [extracellular] + Na+ [cytosol] | several | - | SLC7A6 | 14770309, 14770310
MAR05823 | asparagine [cytosol] + isoleucine [extracellular] + Na+ [extracellular] => asparagine [extracellular] + isoleucine [cytosol] + Na+ [cytosol] | several | - | SLC7A6 | 14770309, 14770310
MAR05882 | asparagine [extracellular] + lysine [cytosol] + Na+ [extracellular] => asparagine [cytosol] + lysine [extracellular] + Na+ [cytosol] | several | - | SLC7A6 | 14770309, 14770310
MAR05918 | asparagine [cytosol] + lysine [extracellular] => asparagine [extracellular] + lysine [cytosol] | several | - | SLC7A9 and SLC7A6 and SLC3A1 | 14770309, 14770310 Closed in the default model.
MAR05884 | asparagine [extracellular] + Na+ [extracellular] + ornithine [cytosol] => asparagine [cytosol] + Na+ [cytosol] + ornithine [extracellular] | several | - | SLC7A6 | 14770309, 14770310
MAR05950 | asparagine [cytosol] + ornithine [extracellular] => asparagine [extracellular] + ornithine [cytosol] | several | - | SLC7A9 and SLC7A6 and SLC3A1 | 14770309, 14770310 Closed in the default model.
MAR05885 | asparagine [extracellular] + histidine [cytosol] + Na+ [extracellular] => asparagine [cytosol] + histidine [extracellular] + Na+ [cytosol] | several | - | SLC7A6 | 14770309, 14770310
MAR05966 | asparagine [cytosol] + histidine [extracellular] => asparagine [extracellular] + histidine [cytosol] | several | - | SLC7A9 and SLC7A6 and SLC3A1 | 14770309, 14770310 Closed in the default model.
MAR05886 | asparagine [extracellular] + citrulline [cytosol] + Na+ [extracellular] => asparagine [cytosol] + citrulline [extracellular] + Na+ [cytosol] | several | - | SLC7A6 | 14770309, 14770310
MAR05982 | asparagine [cytosol] + citrulline [extracellular] => asparagine [extracellular] + citrulline [cytosol] | several | - | SLC7A9 and SLC7A6 and SLC3A1 | 14770309, 14770310 Closed in the default model.
MAR06382 | asparagine [extracellular] + H+ [cytosol] + Na+ [extracellular] => asparagine [cytosol] + H+ [extracellular] + Na+ [cytosol] | several | - | SLC38A5 or SLC38A1 or SLC38A2 or SLC38A4 or SLC6A14 | 12845534 Closed in the default model.
MAR05096 | asparagine [cytosol] => asparagine [mitochondria] | several | - | - | 11452978 Closed in the default model.
MAR06865: Transport of L-Asparagine by Atb0 Transporter | asparagine [extracellular] + chloride [extracellular] + 2 Na+ [extracellular] => asparagine [cytosol] + chloride [cytosol] + 2 Na+ [cytosol] | several | - | SLC6A14 | 18195088 Closed in the default model.
MAR09872: Asparagine Transport by B0At3 | asparagine [extracellular] + chloride [extracellular] + Na+ [extracellular] => asparagine [cytosol] + chloride [cytosol] + Na+ [cytosol] | several | - | CLTRN and SLC6A18 | - Closed in the default model.
MAR04849 | citrulline [cytosol] => citrulline [extracellular] | several | - | SLC7A2 | 14770310, 11004451, 15465786, 16082501, 17466261, 7718542, 10049700, 10072483, 10391915, 10574970, 11311135, 11389679, 11557028, 11564694, 11742812, 11827462, 12117417, 12824232, 14574404, 7690540, 9751058, 9759917, 12883891, 16288981, 1904693, 4424190, 6432599, 9868191 Closed in the default model.
MAR04995 | citrulline [extracellular] + H+ [extracellular] + ornithine [cytosol] => citrulline [cytosol] + H+ [cytosol] + ornithine [extracellular] | several | - | - | 14770309, 14770310 Closed in the default model.
MAR05581 | citrulline [cytosol] + lysine [extracellular] <=> citrulline [extracellular] + lysine [cytosol] | several | - | SLC7A6 or SLC7A5 | 14770309, 14770310
MAR05586 | citrulline [cytosol] + histidine [extracellular] <=> citrulline [extracellular] + histidine [cytosol] | several | - | SLC7A6 or SLC7A5 | 14770309, 14770310
MAR05971 | citrulline [extracellular] + glycine [cytosol] => citrulline [cytosol] + glycine [extracellular] | several | - | SLC7A9 and SLC7A6 and SLC3A1 | 14770309, 14770310 Closed in the default model.
MAR05831 | citrulline [cytosol] + glycine [extracellular] + Na+ [extracellular] => citrulline [extracellular] + glycine [cytosol] + Na+ [cytosol] | several | - | SLC7A6 | 14770309, 14770310
MAR05973 | citrulline [extracellular] + glutamine [cytosol] => citrulline [cytosol] + glutamine [extracellular] | several | - | SLC7A9 and SLC7A6 and SLC3A1 | 14770309, 14770310 Closed in the default model.
MAR05841 | citrulline [cytosol] + glutamine [extracellular] + Na+ [extracellular] => citrulline [extracellular] + glutamine [cytosol] + Na+ [cytosol] | several | - | SLC7A6 | 14770309, 14770310
MAR05974 | citrulline [extracellular] + serine [cytosol] => citrulline [cytosol] + serine [extracellular] | several | - | SLC7A9 and SLC7A6 and SLC3A1 | 14770309, 14770310 Closed in the default model.
MAR05846 | citrulline [cytosol] + Na+ [extracellular] + serine [extracellular] => citrulline [extracellular] + Na+ [cytosol] + serine [cytosol] | several | - | SLC7A6 | 14770309, 14770310
MAR05975 | citrulline [extracellular] + methionine [cytosol] => citrulline [cytosol] + methionine [extracellular] | several | - | SLC7A9 and SLC7A6 and SLC3A1 | 14770309, 14770310 Closed in the default model.
MAR05851 | citrulline [cytosol] + methionine [extracellular] + Na+ [extracellular] => citrulline [extracellular] + methionine [cytosol] + Na+ [cytosol] | several | - | SLC7A6 | 14770309, 14770310
MAR05976 | citrulline [extracellular] + tryptophan [cytosol] => citrulline [cytosol] + tryptophan [extracellular] | several | - | SLC7A9 and SLC7A6 and SLC3A1 | 14770309, 14770310 Closed in the default model.
MAR05856 | citrulline [cytosol] + Na+ [extracellular] + tryptophan [extracellular] => citrulline [extracellular] + Na+ [cytosol] + tryptophan [cytosol] | several | - | SLC7A6 | 14770309, 14770310
MAR05977 | citrulline [extracellular] + phenylalanine [cytosol] => citrulline [cytosol] + phenylalanine [extracellular] | several | - | SLC7A9 and SLC7A6 and SLC3A1 | 14770309, 14770310 Closed in the default model.
MAR05861 | citrulline [cytosol] + Na+ [extracellular] + phenylalanine [extracellular] => citrulline [extracellular] + Na+ [cytosol] + phenylalanine [cytosol] | several | - | SLC7A6 | 14770309, 14770310
MAR05978 | citrulline [extracellular] + tyrosine [cytosol] => citrulline [cytosol] + tyrosine [extracellular] | several | - | SLC7A9 and SLC7A6 and SLC3A1 | 14770309, 14770310 Closed in the default model.
MAR05866 | citrulline [cytosol] + Na+ [extracellular] + tyrosine [extracellular] => citrulline [extracellular] + Na+ [cytosol] + tyrosine [cytosol] | several | - | SLC7A6 | 14770309, 14770310
MAR05979 | citrulline [extracellular] + cysteine [cytosol] => citrulline [cytosol] + cysteine [extracellular] | several | - | SLC7A9 and SLC7A6 and SLC3A1 | 14770309, 14770310 Closed in the default model.
MAR05871 | citrulline [cytosol] + cysteine [extracellular] + Na+ [extracellular] => citrulline [extracellular] + cysteine [cytosol] + Na+ [cytosol] | several | - | SLC7A6 | 14770309, 14770310
MAR05980 | citrulline [extracellular] + leucine [cytosol] => citrulline [cytosol] + leucine [extracellular] | several | - | SLC7A9 and SLC7A6 and SLC3A1 | 14770309, 14770310 Closed in the default model.
MAR05876 | citrulline [cytosol] + leucine [extracellular] + Na+ [extracellular] => citrulline [extracellular] + leucine [cytosol] + Na+ [cytosol] | several | - | SLC7A6 | 14770309, 14770310
MAR05981 | citrulline [extracellular] + proline [cytosol] => citrulline [cytosol] + proline [extracellular] | several | - | SLC7A9 and SLC7A6 and SLC3A1 | 14770309, 14770310 Closed in the default model.
MAR05881 | citrulline [cytosol] + Na+ [extracellular] + proline [extracellular] => citrulline [extracellular] + Na+ [cytosol] + proline [cytosol] | several | - | SLC7A6 | 14770309, 14770310
MAR05983 | citrulline [extracellular] + valine [cytosol] => citrulline [cytosol] + valine [extracellular] | several | - | SLC7A9 and SLC7A6 and SLC3A1 | 14770309, 14770310 Closed in the default model.
MAR05891 | citrulline [cytosol] + Na+ [extracellular] + valine [extracellular] => citrulline [extracellular] + Na+ [cytosol] + valine [cytosol] | several | - | SLC7A6 | 14770309, 14770310
MAR05984 | citrulline [extracellular] + threonine [cytosol] => citrulline [cytosol] + threonine [extracellular] | several | - | SLC7A9 and SLC7A6 and SLC3A1 | 14770309, 14770310 Closed in the default model.
MAR05896 | citrulline [cytosol] + Na+ [extracellular] + threonine [extracellular] => citrulline [extracellular] + Na+ [cytosol] + threonine [cytosol] | several | - | SLC7A6 | 14770309, 14770310
MAR05985 | citrulline [extracellular] + homoserine [cytosol] => citrulline [cytosol] + homoserine [extracellular] | several | - | SLC7A9 and SLC7A6 and SLC3A1 | 14770309, 14770310 Closed in the default model.
MAR05901 | citrulline [cytosol] + homoserine [extracellular] + Na+ [extracellular] => citrulline [extracellular] + homoserine [cytosol] + Na+ [cytosol] | several | - | SLC7A6 | 14770309, 14770310
MAR05986 | citrulline [extracellular] + isoleucine [cytosol] => citrulline [cytosol] + isoleucine [extracellular] | several | - | SLC7A9 and SLC7A6 and SLC3A1 | 14770309, 14770310 Closed in the default model.
MAR05906 | citrulline [cytosol] + isoleucine [extracellular] + Na+ [extracellular] => citrulline [extracellular] + isoleucine [cytosol] + Na+ [cytosol] | several | - | SLC7A6 | 14770309, 14770310
MAR05092 | isoleucine [cytosol] => isoleucine [extracellular] | several | - | (SLC7A8 and SLC3A2) or SLC7A2 or SLC7A5 or SLC36A1 or SLC7A1 or SLC43A1 or SLC7A7 or SLC7A3 or SLC43A2 | 12930836, 16288981, 911815, 10049700, 10574970, 11389679, 11557028, 11564694, 12824232, 14574404 Closed in the default model.
MAR05316 | isoleucine [extracellular] + Na+ [extracellular] => isoleucine [cytosol] + Na+ [cytosol] | several | - | SLC6A15 or SLC6A19 or SLC6A14 | 12930836, 17322374 Closed in the default model.
MAR05472 | glycine [cytosol] + isoleucine [extracellular] <=> glycine [extracellular] + isoleucine [cytosol] | several | - | SLC7A5 | 14770309, 14770310
MAR05320 | glycine [extracellular] + Na+ [extracellular] => glycine [cytosol] + Na+ [cytosol] | several | - | SLC38A1 or SLC38A2 or SLC38A4 or SLC6A19 or SLC6A14 | 12845534, 10823827, 11452978, 15632147 Closed in the default model.
MAR05460 | glycine [cytosol] + serine [extracellular] <=> glycine [extracellular] + serine [cytosol] | several | - | SLC7A5 or SLC7A10 or SLC3A2 | 14770309, 14770310
MAR05462 | glycine [cytosol] + tryptophan [extracellular] <=> glycine [extracellular] + tryptophan [cytosol] | several | - | SLC7A5 | 14770309, 14770310
MAR05463 | glycine [cytosol] + phenylalanine [extracellular] <=> glycine [extracellular] + phenylalanine [cytosol] | several | - | SLC7A5 | 14770309, 14770310
MAR05464 | glycine [cytosol] + tyrosine [extracellular] <=> glycine [extracellular] + tyrosine [cytosol] | several | - | SLC7A5 | 14770309, 14770310
MAR05466 | glycine [cytosol] + leucine [extracellular] <=> glycine [extracellular] + leucine [cytosol] | several | - | SLC7A5 | 14770309, 14770310
MAR05467 | glycine [cytosol] + proline [extracellular] <=> glycine [extracellular] + proline [cytosol] | several | - | SLC7A5 | 14770309, 14770310
MAR05469 | glycine [cytosol] + valine [extracellular] <=> glycine [extracellular] + valine [cytosol] | several | - | SLC7A5 | 14770309, 14770310
MAR05470 | glycine [cytosol] + threonine [extracellular] <=> glycine [extracellular] + threonine [cytosol] | several | - | SLC7A5 or SLC7A10 or SLC3A2 | 14770309, 14770310
MAR05471 | glycine [cytosol] + homoserine [extracellular] <=> glycine [extracellular] + homoserine [cytosol] | several | - | SLC7A5 | 14770309, 14770310
MAR05588 | glutamine [cytosol] + glycine [extracellular] + Na+ [extracellular] => glutamine [extracellular] + glycine [cytosol] + Na+ [cytosol] | several | - | SLC7A6 or SLC7A5 | 14770309, 14770310
MAR05493 | glutamine [cytosol] + leucine [extracellular] <=> glutamine [extracellular] + leucine [cytosol] | several | - | SLC7A5 | 14770309, 14770310
MAR05494 | glutamine [cytosol] + proline [extracellular] <=> glutamine [extracellular] + proline [cytosol] | several | - | SLC7A5 | 14770309, 14770310
MAR05496 | glutamine [cytosol] + valine [extracellular] <=> glutamine [extracellular] + valine [cytosol] | several | - | SLC7A5 | 14770309, 14770310
MAR05497 | glutamine [cytosol] + threonine [extracellular] <=> glutamine [extracellular] + threonine [cytosol] | several | - | SLC7A5 or SLC7A10 or SLC3A2 | 14770309, 14770310
MAR05498 | glutamine [cytosol] + homoserine [extracellular] <=> glutamine [extracellular] + homoserine [cytosol] | several | - | SLC7A5 | 14770309, 14770310
MAR05499 | glutamine [cytosol] + isoleucine [extracellular] <=> glutamine [extracellular] + isoleucine [cytosol] | several | - | SLC7A5 | 14770309, 14770310
MAR05617 | glutamine [extracellular] + glycine [cytosol] + Na+ [extracellular] => glutamine [cytosol] + glycine [extracellular] + Na+ [cytosol] | several | - | SLC7A6 or SLC7A5 | 14770309, 14770310
MAR05634 | glutamine [cytosol] + Na+ [extracellular] + serine [extracellular] => glutamine [extracellular] + Na+ [cytosol] + serine [cytosol] | several | - | SLC7A6 or SLC1A5 | 14770309, 14770310
MAR05619 | glutamine [extracellular] + Na+ [extracellular] + serine [cytosol] => glutamine [cytosol] + Na+ [cytosol] + serine [extracellular] | several | - | SLC7A6 or SLC1A5 | 14770309, 14770310
MAR05649 | glutamine [cytosol] + methionine [extracellular] + Na+ [extracellular] => glutamine [extracellular] + methionine [cytosol] + Na+ [cytosol] | several | - | SLC7A6 or SLC7A5 | 14770309, 14770310
MAR05620 | glutamine [extracellular] + methionine [cytosol] + Na+ [extracellular] => glutamine [cytosol] + methionine [extracellular] + Na+ [cytosol] | several | - | SLC7A6 or SLC7A5 | 14770309, 14770310
MAR05664 | glutamine [cytosol] + Na+ [extracellular] + tryptophan [extracellular] => glutamine [extracellular] + Na+ [cytosol] + tryptophan [cytosol] | several | - | SLC7A6 or SLC7A5 | 14770309, 14770310
MAR05621 | glutamine [extracellular] + Na+ [extracellular] + tryptophan [cytosol] => glutamine [cytosol] + Na+ [cytosol] + tryptophan [extracellular] | several | - | SLC7A6 or SLC7A5 | 14770309, 14770310
MAR05679 | glutamine [cytosol] + Na+ [extracellular] + phenylalanine [extracellular] => glutamine [extracellular] + Na+ [cytosol] + phenylalanine [cytosol] | several | - | SLC7A6 | 14770309, 14770310
MAR05622 | glutamine [extracellular] + Na+ [extracellular] + phenylalanine [cytosol] => glutamine [cytosol] + Na+ [cytosol] + phenylalanine [extracellular] | several | - | SLC7A6 or SLC7A5 | 14770309, 14770310
MAR05694 | glutamine [cytosol] + Na+ [extracellular] + tyrosine [extracellular] => glutamine [extracellular] + Na+ [cytosol] + tyrosine [cytosol] | several | - | SLC7A6 | 14770309, 14770310
MAR05623 | glutamine [extracellular] + Na+ [extracellular] + tyrosine [cytosol] => glutamine [cytosol] + Na+ [cytosol] + tyrosine [extracellular] | several | - | SLC7A6 or SLC7A5 | 14770309, 14770310
MAR05709 | cysteine [extracellular] + glutamine [cytosol] + Na+ [extracellular] => cysteine [cytosol] + glutamine [extracellular] + Na+ [cytosol] | several | - | SLC7A6 or SLC1A5 or SLC1A4 | 14770309, 14770310
MAR05553 | cysteine [cytosol] + valine [extracellular] <=> cysteine [extracellular] + valine [cytosol] | several | - | SLC7A5 | 14770309, 14770310
MAR05554 | cysteine [cytosol] + threonine [extracellular] <=> cysteine [extracellular] + threonine [cytosol] | several | - | SLC7A5 | 14770309, 14770310
MAR05555 | cysteine [cytosol] + homoserine [extracellular] <=> cysteine [extracellular] + homoserine [cytosol] | several | - | SLC7A5 | 14770309, 14770310
MAR05556 | cysteine [cytosol] + isoleucine [extracellular] <=> cysteine [extracellular] + isoleucine [cytosol] | several | - | SLC7A5 | 14770309, 14770310
MAR05707 | cysteine [extracellular] + glycine [cytosol] + Na+ [extracellular] => cysteine [cytosol] + glycine [extracellular] + Na+ [cytosol] | several | - | SLC7A6 | 14770309, 14770310
MAR05594 | cysteine [cytosol] + glycine [extracellular] + Na+ [extracellular] => cysteine [extracellular] + glycine [cytosol] + Na+ [cytosol] | several | - | SLC7A6 or SLC7A5 | 14770309, 14770310
MAR05710 | cysteine [extracellular] + Na+ [extracellular] + serine [cytosol] => cysteine [cytosol] + Na+ [cytosol] + serine [extracellular] | several | - | SLC7A6 or SLC1A5 or SLC1A4 | 14770309, 14770310
MAR05624 | cysteine [cytosol] + glutamine [extracellular] + Na+ [extracellular] => cysteine [extracellular] + glutamine [cytosol] + Na+ [cytosol] | several | - | SLC7A6 or SLC1A5 | 14770309, 14770310
MAR05711 | cysteine [extracellular] + methionine [cytosol] + Na+ [extracellular] => cysteine [cytosol] + methionine [extracellular] + Na+ [cytosol] | several | - | SLC7A6 | 14770309, 14770310
MAR05639 | cysteine [cytosol] + Na+ [extracellular] + serine [extracellular] => cysteine [extracellular] + Na+ [cytosol] + serine [cytosol] | several | - | SLC7A6 or SLC1A5 or SLC1A4 | 14770309, 14770310
MAR05712 | cysteine [extracellular] + Na+ [extracellular] + tryptophan [cytosol] => cysteine [cytosol] + Na+ [cytosol] + tryptophan [extracellular] | several | - | SLC7A6 | 14770309, 14770310
MAR05654 | cysteine [cytosol] + methionine [extracellular] + Na+ [extracellular] => cysteine [extracellular] + methionine [cytosol] + Na+ [cytosol] | several | - | SLC7A6 or SLC7A5 | 14770309, 14770310
MAR05713 | cysteine [extracellular] + Na+ [extracellular] + phenylalanine [cytosol] => cysteine [cytosol] + Na+ [cytosol] + phenylalanine [extracellular] | several | - | SLC7A6 | 14770309, 14770310
MAR05669 | cysteine [cytosol] + Na+ [extracellular] + tryptophan [extracellular] => cysteine [extracellular] + Na+ [cytosol] + tryptophan [cytosol] | several | - | SLC7A6 or SLC7A5 | 14770309, 14770310
MAR05714 | cysteine [extracellular] + Na+ [extracellular] + tyrosine [cytosol] => cysteine [cytosol] + Na+ [cytosol] + tyrosine [extracellular] | several | - | SLC7A6 | 14770309, 14770310
MAR05684 | cysteine [cytosol] + Na+ [extracellular] + phenylalanine [extracellular] => cysteine [extracellular] + Na+ [cytosol] + phenylalanine [cytosol] | several | - | SLC7A6 | 14770309, 14770310
MAR05715 | cysteine [extracellular] + leucine [cytosol] + Na+ [extracellular] => cysteine [cytosol] + leucine [extracellular] + Na+ [cytosol] | several | - | SLC7A6 | 14770309, 14770310
MAR05699 | cysteine [cytosol] + Na+ [extracellular] + tyrosine [extracellular] => cysteine [extracellular] + Na+ [cytosol] + tyrosine [cytosol] | several | - | SLC7A6 | 14770309, 14770310
MAR05716 | cysteine [extracellular] + Na+ [extracellular] + proline [cytosol] => cysteine [cytosol] + Na+ [cytosol] + proline [extracellular] | several | - | SLC7A6 | 14770309, 14770310
MAR05730 | cysteine [cytosol] + leucine [extracellular] + Na+ [extracellular] => cysteine [extracellular] + leucine [cytosol] + Na+ [cytosol] | several | - | SLC7A6 | 14770309, 14770310
MAR05718 | cysteine [extracellular] + Na+ [extracellular] + valine [cytosol] => cysteine [cytosol] + Na+ [cytosol] + valine [extracellular] | several | - | SLC7A6 | 14770309, 14770310
MAR05745 | cysteine [cytosol] + Na+ [extracellular] + proline [extracellular] => cysteine [extracellular] + Na+ [cytosol] + proline [cytosol] | several | - | SLC7A6 | 14770309, 14770310
MAR05719 | cysteine [extracellular] + Na+ [extracellular] + threonine [cytosol] => cysteine [cytosol] + Na+ [cytosol] + threonine [extracellular] | several | - | SLC7A6 or SLC1A5 or SLC1A4 or SLC7A11 | 14770309, 14770310 Closed in the default model.
MAR05775 | cysteine [cytosol] + Na+ [extracellular] + valine [extracellular] => cysteine [extracellular] + Na+ [cytosol] + valine [cytosol] | several | - | SLC7A6 | 14770309, 14770310
MAR05720 | cysteine [extracellular] + homoserine [cytosol] + Na+ [extracellular] => cysteine [cytosol] + homoserine [extracellular] + Na+ [cytosol] | several | - | SLC7A6 | 14770309, 14770310
MAR05790 | cysteine [cytosol] + Na+ [extracellular] + threonine [extracellular] => cysteine [extracellular] + Na+ [cytosol] + threonine [cytosol] | several | - | SLC7A6 or SLC1A5 or SLC1A4 | 14770309, 14770310
MAR05721 | cysteine [extracellular] + isoleucine [cytosol] + Na+ [extracellular] => cysteine [cytosol] + isoleucine [extracellular] + Na+ [cytosol] | several | - | SLC7A6 | 14770309, 14770310
MAR05805 | cysteine [cytosol] + homoserine [extracellular] + Na+ [extracellular] => cysteine [extracellular] + homoserine [cytosol] + Na+ [cytosol] | several | - | SLC7A6 | 14770309, 14770310
MAR05867 | cysteine [extracellular] + lysine [cytosol] + Na+ [extracellular] => cysteine [cytosol] + lysine [extracellular] + Na+ [cytosol] | several | - | SLC7A6 | 14770309, 14770310
MAR05820 | cysteine [cytosol] + isoleucine [extracellular] + Na+ [extracellular] => cysteine [extracellular] + isoleucine [cytosol] + Na+ [cytosol] | several | - | SLC7A6 | 14770309, 14770310
MAR05869 | cysteine [extracellular] + Na+ [extracellular] + ornithine [cytosol] => cysteine [cytosol] + Na+ [cytosol] + ornithine [extracellular] | several | - | SLC7A6 | 14770309, 14770310
MAR05915 | cysteine [cytosol] + lysine [extracellular] => cysteine [extracellular] + lysine [cytosol] | several | - | SLC7A9 and SLC7A6 and SLC3A1 | 14770309, 14770310 Closed in the default model.
MAR05870 | cysteine [extracellular] + histidine [cytosol] + Na+ [extracellular] => cysteine [cytosol] + histidine [extracellular] + Na+ [cytosol] | several | - | SLC7A6 | 14770309, 14770310
MAR05947 | cysteine [cytosol] + ornithine [extracellular] => cysteine [extracellular] + ornithine [cytosol] | several | - | SLC7A9 and SLC7A6 and SLC3A1 | 14770309, 14770310 Closed in the default model.
MAR06377 | cysteine [extracellular] + Na+ [extracellular] => cysteine [cytosol] + Na+ [cytosol] | several | - | SLC6A15 or SLC1A5 or SLC1A4 or SLC38A4 or SLC6A19 or SLC6A14 | 12845534, 10823827, 11452978, 15632147 Closed in the default model.
MAR05963 | cysteine [cytosol] + histidine [extracellular] => cysteine [extracellular] + histidine [cytosol] | several | - | SLC7A9 and SLC7A6 and SLC3A1 | 14770309, 14770310 Closed in the default model.
MAR09599 | chloride [extracellular] + cysteine [extracellular] + 2 Na+ [extracellular] => chloride [cytosol] + cysteine [cytosol] + 2 Na+ [cytosol] | several | - | SLC6A9 or SLC6A14 | - Closed in the default model.
MAR05121 | cysteine [cytosol] => cysteine [mitochondria] | several | - | - | 911815, 12930836, 16288981
MAR06887: Transport of L-Cysteine with Symport of Sodium And Antiport of Proton by Snat5 Transporter | cysteine [extracellular] + H+ [cytosol] + Na+ [extracellular] <=> cysteine [cytosol] + H+ [extracellular] + Na+ [cytosol] | several | - | SLC38A5 | 12845534, 4652039, 18195088
MAR09876: Cysteine Transport by B0At3 | chloride [extracellular] + cysteine [extracellular] + Na+ [extracellular] => chloride [cytosol] + cysteine [cytosol] + Na+ [cytosol] | several | - | CLTRN and SLC6A18 | - Closed in the default model.
MAR05070 | histidine [cytosol] => histidine [extracellular] | several | - | (SLC7A8 and SLC3A2) or SLC7A2 or SLC7A5 or SLC36A1 or SLC7A1 or SLC43A1 or SLC7A7 or SLC7A3 or SLC43A2 | 14770310, 11004451, 15465786, 16082501, 17466261, 7718542, 10049700, 10072483, 10391915, 10574970, 11311135, 11389679, 11557028, 11564694, 11742812, 11827462, 12117417, 12824232, 14574404, 7690540, 9751058, 9759917, 12883891, 16288981, 1904693, 4424190, 6432599, 9868191 Closed in the default model.
MAR05333 | histidine [extracellular] + Na+ [extracellular] => histidine [cytosol] + Na+ [cytosol] | several | - | SLC38A2 or SLC38A4 or SLC6A14 | 10823827, 12845534 Closed in the default model.
MAR05580 | histidine [cytosol] + lysine [extracellular] <=> histidine [extracellular] + lysine [cytosol] | several | - | SLC7A6 or SLC7A5 | 14770309, 14770310
MAR05335 | H+ [cytosol] + histidine [extracellular] + 2 Na+ [extracellular] => H+ [extracellular] + histidine [cytosol] + 2 Na+ [cytosol] | several | - | SLC38A3 | - Closed in the default model.
MAR05585 | histidine [cytosol] + ornithine [extracellular] <=> histidine [extracellular] + ornithine [cytosol] | several | - | SLC7A6 or SLC7A5 | 14770309, 14770310
MAR05955 | glycine [cytosol] + histidine [extracellular] => glycine [extracellular] + histidine [cytosol] | several | - | SLC7A9 and SLC7A6 and SLC3A1 | 14770309, 14770310 Closed in the default model.
MAR05589 | glycine [extracellular] + Na+ [extracellular] + serine [cytosol] => glycine [cytosol] + Na+ [cytosol] + serine [extracellular] | several | - | SLC7A6 or SLC7A5 | 14770309, 14770310
MAR05632 | glycine [cytosol] + Na+ [extracellular] + serine [extracellular] => glycine [extracellular] + Na+ [cytosol] + serine [cytosol] | several | - | SLC7A6 or SLC7A5 | 14770309, 14770310
MAR05590 | glycine [extracellular] + methionine [cytosol] + Na+ [extracellular] => glycine [cytosol] + methionine [extracellular] + Na+ [cytosol] | several | - | SLC7A6 or SLC7A5 | 14770309, 14770310
MAR05647 | glycine [cytosol] + methionine [extracellular] + Na+ [extracellular] => glycine [extracellular] + methionine [cytosol] + Na+ [cytosol] | several | - | SLC7A6 or SLC7A5 | 14770309, 14770310
MAR05591 | glycine [extracellular] + Na+ [extracellular] + tryptophan [cytosol] => glycine [cytosol] + Na+ [cytosol] + tryptophan [extracellular] | several | - | SLC7A6 or SLC7A5 | 14770309, 14770310
MAR05662 | glycine [cytosol] + Na+ [extracellular] + tryptophan [extracellular] => glycine [extracellular] + Na+ [cytosol] + tryptophan [cytosol] | several | - | SLC7A6 or SLC7A5 | 14770309, 14770310
MAR05592 | glycine [extracellular] + Na+ [extracellular] + phenylalanine [cytosol] => glycine [cytosol] + Na+ [cytosol] + phenylalanine [extracellular] | several | - | SLC7A6 or SLC7A5 | 14770309, 14770310
MAR05677 | glycine [cytosol] + Na+ [extracellular] + phenylalanine [extracellular] => glycine [extracellular] + Na+ [cytosol] + phenylalanine [cytosol] | several | - | SLC7A6 | 14770309, 14770310
MAR05593 | glycine [extracellular] + Na+ [extracellular] + tyrosine [cytosol] => glycine [cytosol] + Na+ [cytosol] + tyrosine [extracellular] | several | - | SLC7A6 or SLC7A5 | 14770309, 14770310
MAR05692 | glycine [cytosol] + Na+ [extracellular] + tyrosine [extracellular] => glycine [extracellular] + Na+ [cytosol] + tyrosine [cytosol] | several | - | SLC7A6 | 14770309, 14770310
MAR05595 | glycine [extracellular] + leucine [cytosol] + Na+ [extracellular] => glycine [cytosol] + leucine [extracellular] + Na+ [cytosol] | several | - | SLC7A6 or SLC7A5 | 14770309, 14770310
MAR05722 | glycine [cytosol] + leucine [extracellular] + Na+ [extracellular] => glycine [extracellular] + leucine [cytosol] + Na+ [cytosol] | several | - | SLC7A6 | 14770309, 14770310
MAR05596 | glycine [extracellular] + Na+ [extracellular] + proline [cytosol] => glycine [cytosol] + Na+ [cytosol] + proline [extracellular] | several | - | SLC7A6 or SLC7A5 | 14770309, 14770310
MAR05737 | glycine [cytosol] + Na+ [extracellular] + proline [extracellular] => glycine [extracellular] + Na+ [cytosol] + proline [cytosol] | several | - | SLC7A6 | 14770309, 14770310
MAR05598 | glycine [extracellular] + Na+ [extracellular] + valine [cytosol] => glycine [cytosol] + Na+ [cytosol] + valine [extracellular] | several | - | SLC7A6 or SLC7A5 | 14770309, 14770310
MAR05767 | glycine [cytosol] + Na+ [extracellular] + valine [extracellular] => glycine [extracellular] + Na+ [cytosol] + valine [cytosol] | several | - | SLC7A6 | 14770309, 14770310
MAR05599 | glycine [extracellular] + Na+ [extracellular] + threonine [cytosol] => glycine [cytosol] + Na+ [cytosol] + threonine [extracellular] | several | - | SLC7A6 or SLC7A5 | 14770309, 14770310
MAR05782 | glycine [cytosol] + Na+ [extracellular] + threonine [extracellular] => glycine [extracellular] + Na+ [cytosol] + threonine [cytosol] | several | - | SLC7A6 | 14770309, 14770310
MAR05600 | glycine [extracellular] + homoserine [cytosol] + Na+ [extracellular] => glycine [cytosol] + homoserine [extracellular] + Na+ [cytosol] | several | - | SLC7A6 or SLC7A5 | 14770309, 14770310
MAR05797 | glycine [cytosol] + homoserine [extracellular] + Na+ [extracellular] => glycine [extracellular] + homoserine [cytosol] + Na+ [cytosol] | several | - | SLC7A6 | 14770309, 14770310
MAR05601 | glycine [extracellular] + isoleucine [cytosol] + Na+ [extracellular] => glycine [cytosol] + isoleucine [extracellular] + Na+ [cytosol] | several | - | SLC7A6 or SLC7A5 | 14770309, 14770310
MAR05812 | glycine [cytosol] + isoleucine [extracellular] + Na+ [extracellular] => glycine [extracellular] + isoleucine [cytosol] + Na+ [cytosol] | several | - | SLC7A6 | 14770309, 14770310
MAR05827 | glycine [extracellular] + lysine [cytosol] + Na+ [extracellular] => glycine [cytosol] + lysine [extracellular] + Na+ [cytosol] | several | - | SLC7A6 | 14770309, 14770310
MAR05907 | glycine [cytosol] + lysine [extracellular] => glycine [extracellular] + lysine [cytosol] | several | - | SLC7A9 and SLC7A6 and SLC3A1 | 14770309, 14770310 Closed in the default model.
MAR05829 | glycine [extracellular] + Na+ [extracellular] + ornithine [cytosol] => glycine [cytosol] + Na+ [cytosol] + ornithine [extracellular] | several | - | SLC7A6 | 14770309, 14770310
MAR05939 | glycine [cytosol] + ornithine [extracellular] => glycine [extracellular] + ornithine [cytosol] | several | - | SLC7A9 and SLC7A6 and SLC3A1 | 14770309, 14770310 Closed in the default model.
MAR05830 | glycine [extracellular] + histidine [cytosol] + Na+ [extracellular] => glycine [cytosol] + histidine [extracellular] + Na+ [cytosol] | several | - | SLC7A6 | 14770309, 14770310
MAR07737 | ATP [cytosol] + 3 glycine [cytosol] + H2O [cytosol] => ADP [cytosol] + 3 glycine [extracellular] + H+ [cytosol] + Pi [cytosol] | several | - | SLC32A1 | - Closed in the default model.
MAR06371 | glycine [extracellular] + H+ [extracellular] => glycine [cytosol] + H+ [cytosol] | several | - | SLC36A1 or SLC36A4 or SLC36A3 or SLC36A2 | 12748860
MAR05124 | glycine [cytosol] <=> glycine [mitochondria] | several | - | SLC25A38 | 27476175
MAR03848 | glycine [cytosol] <=> glycine [peroxisome] | several | - | - | -
MAR01386: Transport of Glycine   via Proton Symport, Reversible, Lysosomal | glycine [lysosome] + H+ [lysosome] <=> glycine [cytosol] + H+ [cytosol] | several | 2.7.1.31 | SLC36A1 | 11390972, 11959859
MAR01396: Secretion of Glycine  via Secretory Vesicle (ATP Driven) | ATP [cytosol] + glycine [cytosol] + H2O [cytosol] => ADP [cytosol] + glycine [extracellular] + H+ [cytosol] + Pi [cytosol] | several | - | SLC32A1 | 12750892, 15383652 Closed in the default model.
MAR07644 | D-alanine [cytosol] + glycine [extracellular] => D-alanine [extracellular] + glycine [cytosol] | several | - | SLC7A10 and SLC3A2 | - Closed in the default model.
MAR07645 | D-alanine [extracellular] + H+ [extracellular] => D-alanine [cytosol] + H+ [cytosol] | several | - | SLC36A1 | -
MAR07643 | D-alanine [cytosol] + glutamine [extracellular] => D-alanine [extracellular] + glutamine [cytosol] | several | - | SLC7A10 and SLC3A2 | - Closed in the default model.
MAR09190 | D-alanine [extracellular] => D-alanine [cytosol] | several | - | SLC7A10 and SLC3A2 | - Closed in the default model.
MAR07646 | D-alanine [cytosol] => D-alanine [peroxisome] | several | - | SLC36A1 | -
MAR05724 | glutamine [cytosol] + leucine [extracellular] + Na+ [extracellular] => glutamine [extracellular] + leucine [cytosol] + Na+ [cytosol] | several | - | SLC7A6 | 14770309, 14770310
MAR05625 | glutamine [extracellular] + leucine [cytosol] + Na+ [extracellular] => glutamine [cytosol] + leucine [extracellular] + Na+ [cytosol] | several | - | SLC7A6 or SLC7A5 | 14770309, 14770310
MAR05739 | glutamine [cytosol] + Na+ [extracellular] + proline [extracellular] => glutamine [extracellular] + Na+ [cytosol] + proline [cytosol] | several | - | SLC7A6 | 14770309, 14770310
MAR05626 | glutamine [extracellular] + Na+ [extracellular] + proline [cytosol] => glutamine [cytosol] + Na+ [cytosol] + proline [extracellular] | several | - | SLC7A6 or SLC7A5 | 14770309, 14770310
MAR05769 | glutamine [cytosol] + Na+ [extracellular] + valine [extracellular] => glutamine [extracellular] + Na+ [cytosol] + valine [cytosol] | several | - | SLC7A6 | 14770309, 14770310